Biosynthesis of secondary metabolites - Shigella sonnei Ss046 (part 2 of 3)
KEGG pathway ssn01110
Organism: Shigella sonnei Ss046 (Prokaryotes > Bacteria > Enterobacteria > Shigella)
The steps and any description are KEGG's general ones. This genome's genes are matched to them by orthology.

Pantothenate biosynthesis, valine/L-aspartate => pantothenate (module M00119, complete in this genome):
3. 2-Dehydropantoate <=> (R)-Pantoate. (R)-Pantoate + NADP+ <=> 2-Dehydropantoate + NADPH + H+ (R02472, EC 1.1.1.169). Catalysed by 2-dehydropantoate 2-reductase: apbA (SSON_0402).
4. New starting compound: L-Aspartate <=> beta-Alanine. L-Aspartate <=> beta-Alanine + CO2 (R00489, EC 4.1.1.11, 4.1.1.15). Catalysed by aspartate 1-decarboxylase: panD (SSON_0139); glutamate decarboxylase: gadB (SSON_1631), gadA (SSON_3569).
5. (R)-Pantoate + beta-Alanine <=> Pantothenate. ATP + (R)-Pantoate + beta-Alanine <=> AMP + Diphosphate + Pantothenate (R02473, EC 6.3.2.1). Catalysed by pantoate--beta-alanine ligase: panC (SSON_0141).

Leucine biosynthesis, 2-oxoisovalerate => 2-oxoisocaproate (module M00432, complete in this genome):
1. 3-Methyl-2-oxobutanoic acid + Acetyl-CoA <=> alpha-Isopropylmalate. alpha-Isopropylmalate + CoA <=> Acetyl-CoA + 3-Methyl-2-oxobutanoic acid + H2O (R01213, EC 2.3.3.13). Catalysed by 2-isopropylmalate synthase: leuA (SSON_0081).
2. alpha-Isopropylmalate <=> (2R,3S)-3-Isopropylmalate. alpha-Isopropylmalate <=> 2-Isopropylmaleate + H2O (R03968, EC 4.2.1.33). Catalysed by 3-isopropylmalate/(R)-2-methylmalate dehydratase large subunit: leuC (SSON_0079); 3-isopropylmalate/(R)-2-methylmalate dehydratase small subunit: leuD (SSON_0078). Then: (2R,3S)-3-Isopropylmalate <=> 2-Isopropylmaleate + H2O (R04001, EC 4.2.1.33). Catalysed by 3-isopropylmalate/(R)-2-methylmalate dehydratase large subunit: leuC; 3-isopropylmalate/(R)-2-methylmalate dehydratase small subunit: leuD.
3. (2R,3S)-3-Isopropylmalate => 4-Methyl-2-oxopentanoate. (2R,3S)-3-Isopropylmalate + NAD+ <=> (2S)-2-Isopropyl-3-oxosuccinate + NADH + H+ (R04426, EC 1.1.1.85). Catalysed by 3-isopropylmalate dehydrogenase: leuB (SSON_0080). Then: 4-Methyl-2-oxopentanoate + CO2 <=> (2S)-2-Isopropyl-3-oxosuccinate (R01652). Non-enzymatic.

Aerobactin biosynthesis, lysine => aerobactin (module M00918, complete in this genome):
1. L-Lysine <=> N6-Hydroxy-L-lysine. L-Lysine + Oxygen + NADPH + H+ <=> N6-Hydroxy-L-lysine + NADP+ + H2O (R00448, EC 1.14.13.59). Catalysed by lysine N6-hydroxylase: iucD (SSON_3604).
2. N6-Hydroxy-L-lysine <=> N6-Acetyl-N6-hydroxy-L-lysine. Acetyl-CoA + N6-Hydroxy-L-lysine <=> CoA + N6-Acetyl-N6-hydroxy-L-lysine (R03168, EC 2.3.1.102). Catalysed by acetyl CoA:N6-hydroxylysine acetyl transferase: iucB (SSON_3602).
3. N6-Acetyl-N6-hydroxy-L-lysine + Citrate <=> N2-Citryl-N6-acetyl-N6-hydroxy-L-lysine. Citrate + N6-Acetyl-N6-hydroxy-L-lysine + ATP <=> N2-Citryl-N6-acetyl-N6-hydroxy-L-lysine + AMP + Diphosphate (R10090, EC 6.3.2.38). Catalysed by N2-citryl-N6-acetyl-N6-hydroxylysine synthase: iucA (SSON_3601).
4. N2-Citryl-N6-acetyl-N6-hydroxy-L-lysine <=> Aerobactin. N2-Citryl-N6-acetyl-N6-hydroxy-L-lysine + N6-Acetyl-N6-hydroxy-L-lysine + ATP <=> Aerobactin + AMP + Diphosphate (R10091, EC 6.3.2.39). Catalysed by aerobactin synthase: iucC (SSON_3603).

Phenylalanine biosynthesis, chorismate => phenylpyruvate => phenylalanine (module M00024, complete in this genome):
1. Chorismate <=> Prephenate (R01715, EC 5.4.99.5). Catalysed by chorismate mutase / prephenate dehydratase: pheA (SSON_2750); chorismate mutase / prephenate dehydrogenase: tyrA (SSON_2751).
2. Prephenate <=> Phenylpyruvate. Prephenate <=> Phenylpyruvate + H2O + CO2 (R01373, EC 4.2.1.51). Catalysed by chorismate mutase / prephenate dehydratase: pheA.
3. Phenylpyruvate <=> L-Phenylalanine. L-Phenylalanine + 2-Oxoglutarate <=> Phenylpyruvate + L-Glutamate (R00694, EC 2.6.1.1, 2.6.1.57, 2.6.1.9). Catalysed by aspartate aminotransferase: aspC (SSON_0931); histidinol-phosphate aminotransferase: hisC; aromatic-amino-acid transaminase: tyrB (SSON_4234).

Cysteine biosynthesis, serine => cysteine (module M00021, complete in this genome):
1. L-Serine <=> O-Acetyl-L-serine. L-Serine + Acetyl-CoA <=> O-Acetyl-L-serine + CoA (R00586, EC 2.3.1.30). Catalysed by serine O-acetyltransferase: cysE (SSON_3798).
2. O-Acetyl-L-serine + Hydrogen sulfide <=> L-Cysteine. O-Acetyl-L-serine + Hydrogen sulfide <=> L-Cysteine + Acetate (R00897, EC 2.5.1.47). Catalysed by cysteine synthase: cysK (SSON_2503).

C10-C20 isoprenoid biosynthesis, bacteria (module M00364, complete in this genome):
1. Dimethylallyl diphosphate + Isopentenyl diphosphate <=> Geranyl diphosphate. Dimethylallyl diphosphate + Isopentenyl diphosphate <=> Diphosphate + Geranyl diphosphate (R01658, EC 2.5.1.1). Catalysed by farnesyl diphosphate synthase: ispA (SSON_0398).
2. Geranyl diphosphate + Isopentenyl diphosphate <=> trans,trans-Farnesyl diphosphate. Geranyl diphosphate + Isopentenyl diphosphate <=> Diphosphate + trans,trans-Farnesyl diphosphate (R02003, EC 2.5.1.10). Catalysed by farnesyl diphosphate synthase: ispA.
3. trans,trans-Farnesyl diphosphate + Isopentenyl diphosphate <=> Geranylgeranyl diphosphate. Reaction R02061. No gene is listed for this step.

Lysine biosynthesis, DAP aminotransferase pathway, aspartate => lysine (module M00527, partly present):
1. L-Aspartate <=> 4-Phospho-L-aspartate. Reaction R00480 (lysC, thrA, metL), as in step 1 of module M00018.
2. 4-Phospho-L-aspartate <=> L-Aspartate 4-semialdehyde. Reaction R02291 (asd), as in step 2 of module M00018.
3. L-Aspartate 4-semialdehyde <=> (2S,4S)-4-Hydroxy-2,3,4,5-tetrahydrodipicolinate. L-Aspartate 4-semialdehyde + Pyruvate <=> (2S,4S)-4-Hydroxy-2,3,4,5-tetrahydrodipicolinate + H2O (R10147, EC 4.3.3.7). Catalysed by 4-hydroxy-tetrahydrodipicolinate synthase: dapA (SSON_2559).
4. (2S,4S)-4-Hydroxy-2,3,4,5-tetrahydrodipicolinate <=> 2,3,4,5-Tetrahydrodipicolinate. 2,3,4,5-Tetrahydrodipicolinate + NAD+ + H2O <=> (2S,4S)-4-Hydroxy-2,3,4,5-tetrahydrodipicolinate + NADH + H+ (R04198, EC 1.17.1.8). Catalysed by 4-hydroxy-tetrahydrodipicolinate reductase: dapB (SSON_0036). Alternatively: 2,3,4,5-Tetrahydrodipicolinate + NADP+ + H2O <=> (2S,4S)-4-Hydroxy-2,3,4,5-tetrahydrodipicolinate + NADPH + H+ (R04199, EC 1.17.1.8). Catalysed by 4-hydroxy-tetrahydrodipicolinate reductase: dapB.
5. 2,3,4,5-Tetrahydrodipicolinate <=> LL-2,6-Diaminoheptanedioate. Reaction R07613. No gene is listed for this step.
6. LL-2,6-Diaminoheptanedioate <=> meso-2,6-Diaminoheptanedioate (R02735, EC 5.1.1.7). Catalysed by diaminopimelate epimerase: dapF (SSON_3982).
7. meso-2,6-Diaminoheptanedioate <=> L-Lysine. meso-2,6-Diaminoheptanedioate <=> L-Lysine + CO2 (R00451, EC 4.1.1.20). Catalysed by diaminopimelate decarboxylase: lysA (SSON_2998).

Ornithine-ammonia cycle (module M00978, partly present):
1. Ammonia <=> L-Glutamine. ATP + L-Glutamate + Ammonia <=> ADP + Orthophosphate + L-Glutamine (R00253, EC 6.3.1.2). Catalysed by glutamine synthetase: glnA (SSON_4042).
2. L-Glutamine <=> Carbamoyl phosphate. 2 ATP + L-Glutamine + HCO3- + H2O <=> 2 ADP + Orthophosphate + L-Glutamate + Carbamoyl phosphate (R00575, EC 6.3.5.5). Catalysed by carbamoyl-phosphate synthase large subunit: carB (SSON_0038); carbamoyl-phosphate synthase small subunit: carA (SSON_0037).
3. Carbamoyl phosphate <=> L-Citrulline. Carbamoyl phosphate + L-Ornithine <=> Orthophosphate + L-Citrulline (R01398, EC 2.1.3.3). Catalysed by ornithine carbamoyltransferase: argI (SSON_4436).
4. L-Citrulline <=> N-(L-Arginino)succinate. ATP + L-Citrulline + L-Aspartate <=> AMP + Diphosphate + N-(L-Arginino)succinate (R01954, EC 6.3.4.5). Catalysed by argininosuccinate synthase: argG (SSON_3320).
5. N-(L-Arginino)succinate <=> L-Arginine. N-(L-Arginino)succinate <=> Fumarate + L-Arginine (R01086, EC 4.3.2.1). Catalysed by argininosuccinate lyase: argH (SSON_4133).
6. L-Arginine <=> CO2 + Ammonia. Reaction R13308. No gene is listed for this step.

Trehalose biosynthesis, D-glucose-1P => trehalose (module M00565, partly present):
1. D-Glucose 1-phosphate <=> ADP-glucose. ATP + D-Glucose 1-phosphate <=> Diphosphate + ADP-glucose (R00948, EC 2.7.7.27). Catalysed by glucose-1-phosphate adenylyltransferase: glgC (SSON_3670).
2. ADP-glucose <=> Amylose. ADP-glucose + Amylose <=> ADP + Amylose (R02421, EC 2.4.1.21). Catalysed by starch synthase: glgA (SSON_3669).
3. Amylose <=> Starch (R02110, EC 2.4.1.18). Catalysed by 1,4-alpha-glucan branching enzyme: glgB (SSON_3672).
4. Starch <=> Maltodextrin. Reaction R11261. No gene is listed for this step.
5. Maltodextrin <=> 1-alpha-D-[(1->4)-alpha-D-Glucosyl](n-1)-alpha-D-glucopyranoside. Reaction R01824. No gene is listed for this step.
6. 1-alpha-D-[(1->4)-alpha-D-Glucosyl](n-1)-alpha-D-glucopyranoside <=> alpha,alpha-Trehalose. Reaction R11256. No gene is listed for this step.

dTDP-L-Rha biosynthesis, Glc-1P => dTDP-L-Rha (module M00793, partly present):
1. D-Glucose 1-phosphate <=> dTDP-glucose. dTTP + D-Glucose 1-phosphate <=> Diphosphate + dTDP-glucose (R02328, EC 2.7.7.24). Catalysed by glucose-1-phosphate thymidylyltransferase: rffH (SSON_3961).
2. dTDP-glucose <=> dTDP-4-oxo-6-deoxy-D-glucose. dTDP-glucose <=> dTDP-4-oxo-6-deoxy-D-glucose + H2O (R06513, EC 4.2.1.46). Catalysed by dTDP-glucose 4,6-dehydratase: rffG (SSON_3960).
3. dTDP-4-oxo-6-deoxy-D-glucose <=> dTDP-4-dehydro-beta-L-rhamnose. Reaction R06514. No gene is listed for this step.
4. dTDP-4-dehydro-beta-L-rhamnose <=> dTDP-L-rhamnose. Reaction R02777. No gene is listed for this step.

Further reactions:
  3-Oxo-OPC8-CoA <=> OPC6-CoA. OPC6-CoA + Acetyl-CoA <=> CoA + 3-Oxo-OPC8-CoA (R07891, EC 2.3.1.16). Catalysed by acetyl-CoA acyltransferase: SSON_2398, fadA (SSON_4018).
  3-Oxo-OPC6-CoA <=> OPC4-CoA. OPC4-CoA + Acetyl-CoA <=> CoA + 3-Oxo-OPC6-CoA (R07895, EC 2.3.1.16). Catalysed by acetyl-CoA acyltransferase: SSON_2398, fadA.
  3-Oxo-OPC4-CoA <=> (+)-7-Isojasmonic acid CoA. (+)-7-Isojasmonic acid CoA + Acetyl-CoA <=> CoA + 3-Oxo-OPC4-CoA (R07899, EC 2.3.1.16). Catalysed by acetyl-CoA acyltransferase: SSON_2398, fadA.
  Acetyl-CoA <=> Acetoacetyl-CoA. 2 Acetyl-CoA <=> CoA + Acetoacetyl-CoA (R00238, EC 2.3.1.16, 2.3.1.9). Catalysed by acetyl-CoA C-acetyltransferase: atoB (SSON_2283), yqeF (SSON_3004); acetyl-CoA acyltransferase: SSON_2398, fadA.
  trans-Anhydromevalonate 5-phosphate <=> Isopentenyl phosphate. trans-Anhydromevalonate 5-phosphate <=> Isopentenyl phosphate + CO2 (R12895, EC 4.1.1.126). Catalysed by flavin prenyltransferase: ubiX.
  2-Phosphoglycolate <=> Glycolate. 2-Phosphoglycolate + H2O <=> Glycolate + Orthophosphate (R01334, EC 3.1.3.18). Catalysed by phosphoglycolate phosphatase: gph (SSON_3516).
  Hydrogen peroxide <=> Oxygen. 2 Hydrogen peroxide <=> Oxygen + 2 H2O (R00009, EC 1.11.1.6). Catalysed by catalase: katE (SSON_1426).
  Glycine <=> L-Serine. 5,10-Methylenetetrahydrofolate + Glycine + H2O <=> Tetrahydrofolate + L-Serine (R00945, EC 2.1.2.1). Catalysed by glycine hydroxymethyltransferase: glyA (SSON_2634).
  Hydroxypyruvate <=> D-Glycerate. D-Glycerate + NAD+ <=> Hydroxypyruvate + NADH + H+ (R01388, EC 1.1.1.81). Catalysed by glyoxylate/hydroxypyruvate/2-ketogluconate reductase: yiaE (SSON_3835); glyoxylate/hydroxypyruvate reductase: ycdW (SSON_1042).
  Hydroxypyruvate <=> D-Glycerate. D-Glycerate + NADP+ <=> Hydroxypyruvate + NADPH + H+ (R01392, EC 1.1.1.79, 1.1.1.81). Catalysed by glyoxylate/hydroxypyruvate/2-ketogluconate reductase: yiaE; glyoxylate/hydroxypyruvate reductase: ycdW.
  Glycine <=> Ammonia. Glycine + Tetrahydrofolate + NAD+ <=> 5,10-Methylenetetrahydrofolate + Ammonia + CO2 + NADH + H+ (R01221, EC 1.4.1.27). Catalysed by glycine cleavage system P protein (glycine dehydrogenase): gcvP (SSON_3056); dihydrolipoyl dehydrogenase: lpdA (SSON_0124); glycine cleavage system T protein (aminomethyltransferase): gcvT (SSON_3058); glycine cleavage system H protein: gcvH (SSON_3057).
  3,4-Dihydroxy-L-phenylalanine <=> 4,5-seco-Dopa. 3,4-Dihydroxy-L-phenylalanine + Oxygen <=> 4,5-seco-Dopa (R08836, EC 1.13.11.-). Catalysed by 4,5-DOPA dioxygenase extradiol: ygiD (SSON_3176).
  D-Fructose 6-phosphate <=> D-Mannose 6-phosphate. D-Mannose 6-phosphate <=> D-Fructose 6-phosphate (R00772, EC 5.3.1.8). Catalysed by mannose-6-phosphate isomerase: manA (SSON_1547).
  D-Mannose 6-phosphate <=> D-Mannose 1-phosphate (R01818, EC 5.4.2.8). Catalysed by phosphomannomutase: cpsG (SSON_2101).
  D-Mannose 1-phosphate <=> GDP-mannose. GTP + D-Mannose 1-phosphate <=> Diphosphate + GDP-mannose (R00885, EC 2.7.7.13). Catalysed by mannose-1-phosphate guanylyltransferase: cpsB (SSON_2102).
  Anthraniloyl-CoA <=> 2-Methylquinolin-4-ol. Anthraniloyl-CoA + 2 Malonyl-CoA <=> 2-Methylquinolin-4-ol + 3 CO2 + 3 CoA (R12049, EC 2.3.1.-). Catalysed by acyl carrier protein: acpP (SSON_1114), acp (SSON_P086).
  Indoleglycerol phosphate <=> Indole. Indoleglycerol phosphate <=> Indole + D-Glyceraldehyde 3-phosphate (R02340, EC 4.2.1.20). Catalysed by tryptophan synthase alpha chain: trpA; tryptophan synthase beta chain: trpB.
  L-Methionine <=> S-Adenosyl-L-methionine. Orthophosphate + Diphosphate + S-Adenosyl-L-methionine <=> ATP + L-Methionine + H2O (R00177, EC 2.5.1.6). Catalysed by S-adenosylmethionine synthetase: metK (SSON_3096).
  Prephenate <=> L-Arogenate. Oxaloacetate + L-Arogenate <=> L-Aspartate + Prephenate (R01731, EC 2.6.1.57). Catalysed by aromatic-amino-acid transaminase: tyrB.
  L-Arogenate <=> L-Phenylalanine. L-Arogenate <=> L-Phenylalanine + H2O + CO2 (R00691, EC 4.2.1.51). Catalysed by chorismate mutase / prephenate dehydratase: pheA.
  L-Lysine <=> Cadaverine. L-Lysine <=> Cadaverine + CO2 (R00462, EC 4.1.1.18). Catalysed by lysine decarboxylase: ldcC (SSON_0199).
  L-Glutamate + L-Cysteine => gamma-L-Glutamyl-L-cysteine. ATP + L-Glutamate + L-Cysteine <=> ADP + Orthophosphate + gamma-L-Glutamyl-L-cysteine (R00894, EC 6.3.2.2). Catalysed by glutamate---cysteine ligase: gshA (SSON_2832).
  trans,trans-Farnesyl diphosphate <=> di-trans,poly-cis-Undecaprenyl diphosphate. trans,trans-Farnesyl diphosphate + 8 Isopentenyl diphosphate <=> di-trans,poly-cis-Undecaprenyl diphosphate + 8 Diphosphate (R06447, EC 2.5.1.31). Catalysed by undecaprenyl diphosphate synthase: yaeS (SSON_0186).
  trans,trans-Farnesyl diphosphate <=> all-trans-Octaprenyl diphosphate. trans,trans-Farnesyl diphosphate + 5 Isopentenyl diphosphate <=> all-trans-Octaprenyl diphosphate + 5 Diphosphate (R09248, EC 2.5.1.90). Catalysed by octaprenyl-diphosphate synthase: ispB (SSON_3335).
  Acyl-carrier protein + Malonyl-CoA <=> Malonyl-[acyl-carrier protein]. Malonyl-CoA + Acyl-carrier protein <=> CoA + Malonyl-[acyl-carrier protein] (R01626, EC 2.3.1.39). Catalysed by [acyl-carrier-protein] S-malonyltransferase: fabD (SSON_1112).
  Acetyl-CoA <=> Malonyl-CoA. ATP + Acetyl-CoA + HCO3- <=> ADP + Orthophosphate + Malonyl-CoA (R00742, EC 6.4.1.2). Catalysed by acetyl-CoA carboxylase, biotin carboxylase subunit: accC (SSON_3397); acetyl-CoA carboxylase carboxyl transferase subunit alpha: accA (SSON_0197); acetyl-CoA carboxylase carboxyl transferase subunit beta: accD (SSON_2374); acetyl-CoA carboxylase biotin carboxyl carrier protein: accB (SSON_3396).
  Acetate <=> Acetyl-CoA. ATP + Acetate + CoA <=> AMP + Diphosphate + Acetyl-CoA (R00235, EC 6.2.1.1). Catalysed by acetyl-CoA synthetase: acs (SSON_4250).
  Propanoyl-CoA + Acetyl-CoA <=> 2-Methylacetoacetyl-CoA. Propanoyl-CoA + Acetyl-CoA <=> CoA + 2-Methylacetoacetyl-CoA (R00927, EC 2.3.1.16). Catalysed by acetyl-CoA acyltransferase: SSON_2398, fadA.
  cis-beta-D-Glucosyl-2-hydroxycinnamate <=> cis-2-Hydroxycinnamate. cis-beta-D-Glucosyl-2-hydroxycinnamate + H2O <=> cis-2-Hydroxycinnamate + D-Glucose (R04998, EC 3.2.1.21). Catalysed by beta-glucosidase: bglX (SSON_2189).
  Malonyl-CoA <=> Dodecanoyl-[acyl-carrier protein]. Malonyl-CoA + Acetyl-CoA <=> Dodecanoyl-[acyl-carrier protein] (R11671). Catalysed by 3-oxoacyl-[acyl-carrier protein] reductase: fabG (SSON_1113); enoyl-[acyl-carrier protein] reductase I: fabI (SSON_1852); [acyl-carrier-protein] S-malonyltransferase: fabD.
  L-Aspartate <=> Oxaloacetate. L-Aspartate + 2-Oxoglutarate <=> Oxaloacetate + L-Glutamate (R00355, EC 2.6.1.1). Catalysed by aspartate aminotransferase: aspC.
  Oxaloacetate <=> Phosphoenolpyruvate. ATP + Oxaloacetate <=> ADP + Phosphoenolpyruvate + CO2 (R00341, EC 4.1.1.49). Catalysed by phosphoenolpyruvate carboxykinase (ATP): pckA (SSON_3534).
  Pyruvate <=> Phosphoenolpyruvate. ATP + Pyruvate + H2O <=> AMP + Phosphoenolpyruvate + Orthophosphate (R00199, EC 2.7.9.2). Catalysed by pyruvate, water dikinase: ppsA (SSON_1457).
  Pyruvate <=> Phosphoenolpyruvate. ATP + Pyruvate <=> ADP + Phosphoenolpyruvate (R00200, EC 2.7.1.40). Catalysed by pyruvate kinase: pykA (SSON_1294), pykF (SSON_1480).
  Pyruvate <=> Acetyl-CoA. Pyruvate + CoA + NAD+ <=> Acetyl-CoA + CO2 + NADH + H+ (R00209, EC 1.2.1.104). Catalysed by pyruvate dehydrogenase E1 component: aceE (SSON_0122); dihydrolipoyl dehydrogenase: lpdA; pyruvate dehydrogenase E2 component (dihydrolipoyllysine-residue acetyltransferase): aceF (SSON_0123).
  Pyruvate <=> Acetyl-CoA. 2 Reduced ferredoxin + Acetyl-CoA + CO2 + 2 H+ <=> 2 Oxidized ferredoxin + Pyruvate + CoA (R01196, EC 1.2.7.1). Catalysed by pyruvate-ferredoxin/flavodoxin oxidoreductase: ydbK (SSON_1747).
  4-Coumarate <=> 4-Hydroxystyrene. 4-Coumarate <=> 4-Hydroxystyrene + CO2 (R02952, EC 4.1.1.102). Catalysed by flavin prenyltransferase: ubiX.
  Sinapyl alcohol <=> Syringyl lignin (R03919, EC 1.11.1.21). Catalysed by catalase-peroxidase: katG (SSON_4116).
  L-Tyrosine <=> 3-(4-Hydroxyphenyl)pyruvate. L-Tyrosine + 2-Oxoglutarate <=> 3-(4-Hydroxyphenyl)pyruvate + L-Glutamate (R00734, EC 2.6.1.1, 2.6.1.57, 2.6.1.9). Catalysed by aspartate aminotransferase: aspC; histidinol-phosphate aminotransferase: hisC; aromatic-amino-acid transaminase: tyrB.
  Coniferyl alcohol <=> Guaiacyl lignin (R02596, EC 1.11.1.21). Catalysed by catalase-peroxidase: katG.
  4-Coumaryl alcohol <=> p-Hydroxyphenyl lignin (R04007, EC 1.11.1.21). Catalysed by catalase-peroxidase: katG.
  Dimethylallyl diphosphate <=> tRNA containing 6-isopentenyladenosine. Dimethylallyl diphosphate + tRNA adenine <=> Diphosphate + tRNA containing 6-isopentenyladenosine (R01122, EC 2.5.1.75). Catalysed by tRNA dimethylallyltransferase: miaA (SSON_4356).
  Dimethylallyl diphosphate <=> 1-Hydroxy-2-methyl-2-butenyl 4-diphosphate. Dimethylallyl diphosphate + 2 Oxidized ferredoxin + H2O <=> 1-Hydroxy-2-methyl-2-butenyl 4-diphosphate + 2 Reduced ferredoxin + 2 H+ (R08210, EC 1.17.7.4). Catalysed by 4-hydroxy-3-methylbut-2-en-1-yl diphosphate reductase: lytB.
  Menaquinone <=> Menaquinol. Menaquinone + H+ + NADH <=> Menaquinol + NAD+ (R02964, EC 1.6.5.2). Catalysed by NAD(P)H dehydrogenase (quinone): wrbA (SSON_1014); NAD(P)H dehydrogenase (quinone): ytfG (SSON_4397).
  Isochorismate <=> (2S,3S)-2,3-Dihydro-2,3-dihydroxybenzoate. Isochorismate + H2O <=> (2S,3S)-2,3-Dihydro-2,3-dihydroxybenzoate + Pyruvate (R03037, EC 3.3.2.1). Catalysed by bifunctional isochorismate lyase / aryl carrier protein: entB (SSON_0546).
  (2S,3S)-2,3-Dihydro-2,3-dihydroxybenzoate <=> 2,3-Dihydroxybenzoate. (2S,3S)-2,3-Dihydro-2,3-dihydroxybenzoate + NAD+ <=> 2,3-Dihydroxybenzoate + NADH + H+ (R01505, EC 1.3.1.28). Catalysed by 2,3-dihydro-2,3-dihydroxybenzoate dehydrogenase: entA (SSON_0547).
  2,3-Dihydroxybenzoate <=> Enterochelin. 6 ATP + 3 2,3-Dihydroxybenzoate + 3 L-Serine <=> Enterochelin + 6 AMP + 6 Diphosphate (R07644, EC 6.3.2.14). Catalysed by bifunctional isochorismate lyase / aryl carrier protein: entB; enterobactin synthetase component D / holo-[acyl-carrier protein] synthase: entD (SSON_0533); 2,3-dihydroxybenzoate---[aryl-carrier protein] ligase: entE (SSON_0545); L-serine---[L-seryl-carrier protein] ligase: entF (SSON_0537).
  Phylloquinol <=> Phylloquinone. Phylloquinone + NADH + H+ <=> Phylloquinol + NAD+ (R03816, EC 1.6.5.2). Catalysed by NAD(P)H dehydrogenase (quinone): wrbA; NAD(P)H dehydrogenase (quinone): ytfG.
  L-Valine <=> 3-Methyl-2-oxobutanoic acid. L-Valine + Pyruvate <=> 3-Methyl-2-oxobutanoic acid + L-Alanine (R01215, EC 2.6.1.66). Catalysed by alanine-synthesizing transaminase: SSON_2347.
  2-Oxoglutarate <=> Succinyl-CoA. 2-Oxoglutarate + CoA + NAD+ <=> Succinyl-CoA + CO2 + NADH + H+ (R08549, EC 1.2.1.105). Catalysed by 2-oxoglutarate dehydrogenase E1 component: sucA (SSON_0677); dihydrolipoyl dehydrogenase: lpdA; 2-oxoglutarate dehydrogenase E2 component (dihydrolipoamide succinyltransferase): sucB (SSON_0678).
  L-Glutamate <=> 2-Oxoglutarate. 2 L-Glutamate + NADP+ <=> L-Glutamine + 2-Oxoglutarate + NADPH + H+ (R00114, EC 1.4.1.13). Catalysed by glutamate synthase (NADPH) large chain: gltB (SSON_3360); glutamate synthase (NADPH) small chain: gltD (SSON_3361).
  L-Glutamate <=> L-Glutamyl 5-phosphate. ATP + L-Glutamate <=> ADP + L-Glutamyl 5-phosphate (R00239, EC 2.7.2.11). Catalysed by glutamate 5-kinase: proB (SSON_0284).
  L-Glutamate <=> N-Acetyl-L-glutamate. Acetyl-CoA + L-Glutamate <=> CoA + N-Acetyl-L-glutamate (R00259, EC 2.3.1.1). Catalysed by amino-acid N-acetyltransferase: argA (SSON_2975).
  N-Acetyl-L-glutamate <=> N-Acetyl-L-glutamate 5-phosphate. ATP + N-Acetyl-L-glutamate <=> ADP + N-Acetyl-L-glutamate 5-phosphate (R02649, EC 2.7.2.8). Catalysed by acetylglutamate kinase: argB (SSON_4132).
  Uroporphyrinogen I <=> Coproporphyrinogen I. Uroporphyrinogen I <=> Coproporphyrinogen I + 4 CO2 (R04972, EC 4.1.1.37). Catalysed by uroporphyrinogen decarboxylase: hemE.
  Heme <=> Heme O. Heme + H2O + trans,trans-Farnesyl diphosphate <=> Heme O + Diphosphate (R07411, EC 2.5.1.141). Catalysed by heme o synthase: cyoE (SSON_0411).
  3-Phospho-D-glycerate <=> 3-Phospho-D-glyceroyl phosphate. ATP + 3-Phospho-D-glycerate <=> ADP + 3-Phospho-D-glyceroyl phosphate (R01512, EC 2.7.2.3). Catalysed by phosphoglycerate kinase: pgk (SSON_3078).
  3-Phospho-D-glycerate <=> 3-Phosphonooxypyruvate. 3-Phospho-D-glycerate + NAD+ <=> 3-Phosphonooxypyruvate + NADH + H+ (R01513, EC 1.1.1.95). Catalysed by D-3-phosphoglycerate dehydrogenase / 2-oxoglutarate reductase: serA (SSON_3065).
  L-Serine <=> Pyruvate. L-Serine <=> Pyruvate + Ammonia (R00220, EC 4.3.1.17, 4.3.1.19). Catalysed by L-serine dehydratase: sdaA (SSON_1346), sdaB (SSON_2954), yhaP (SSON_3269); threonine dehydratase: tdcB (SSON_3274), ilvA (SSON_3943).
  L-Serine <=> O-Phospho-L-serine. O-Phospho-L-serine + H2O <=> L-Serine + Orthophosphate (R00582, EC 3.1.3.3). Catalysed by phosphoserine phosphatase: serB (SSON_4538).
  O-Phospho-L-serine <=> 3-Phosphonooxypyruvate. O-Phospho-L-serine + 2-Oxoglutarate <=> 3-Phosphonooxypyruvate + L-Glutamate (R04173, EC 2.6.1.52). Catalysed by phosphoserine aminotransferase: serC (SSON_0908).
  L-Cystathionine <=> L-Homocysteine. L-Cystathionine + H2O <=> L-Homocysteine + Ammonia + Pyruvate (R01286, EC 4.4.1.13). Catalysed by cysteine-S-conjugate beta-lyase: metC (SSON_3151); cysteine-S-conjugate beta-lyase: malY (SSON_1536).
  L-Homocysteine <=> L-Methionine. 5-Methyltetrahydrofolate + L-Homocysteine <=> Tetrahydrofolate + L-Methionine (R00946, EC 2.1.1.13). Catalysed by 5-methyltetrahydrofolate--homocysteine methyltransferase: metH (SSON_4190).
  2-(2'-Methylthio)ethylmalic acid <=> 3-(2'-Methylthio)ethylmalic acid (R08620, EC 4.2.1.170). Catalysed by 3-isopropylmalate/(R)-2-methylmalate dehydratase large subunit: leuC.
  2-Oxo-5-methylthiopentanoic acid <=> Homomethionine. 2-Oxo-5-methylthiopentanoic acid + L-Amino acid <=> Homomethionine + 2-Oxo acid (R08622, EC 2.6.1.-). Catalysed by branched-chain amino acid aminotransferase: ilvE.
  L-Homocysteine <=> L-Methionine. 5-Methyltetrahydropteroyltri-L-glutamate + L-Homocysteine <=> Tetrahydropteroyltri-L-glutamate + L-Methionine (R04405, EC 2.1.1.14). Catalysed by 5-methyltetrahydropteroyltriglutamate--homocysteine methyltransferase: metE (SSON_4003).
  D-Glycerate <=> 2-Phospho-D-glycerate. D-Glycerate + ATP <=> 2-Phospho-D-glycerate + ADP (R08572, EC 2.7.1.165). Catalysed by glycerate 2-kinase: yhaD (SSON_3279).
  2-Phospho-D-glycerate <=> Phosphoenolpyruvate. 2-Phospho-D-glycerate <=> Phosphoenolpyruvate + H2O (R00658, EC 4.2.1.11). Catalysed by enolase 1/2/3: eno (SSON_2936).
  2-Phospho-D-glycerate <=> 3-Phospho-D-glycerate (R01518, EC 5.4.2.11, 5.4.2.12). Catalysed by 2,3-bisphosphoglycerate-dependent phosphoglycerate mutase: gpmA (SSON_0707); 2,3-bisphosphoglycerate-independent phosphoglycerate mutase: yibO (SSON_3793); 2,3-bisphosphoglycerate-dependent phosphoglycerate mutase: gpmB (SSON_4545).
  Ammonia <=> Carbamoyl phosphate. ATP + Ammonia + HCO3- <=> ADP + Carbamoyl phosphate + H2O (R00150, EC 2.7.2.2). Catalysed by carbamate kinase: yahI (SSON_0310), arcC (SSON_0497), yqeA (SSON_3025).
  Ammonia <=> L-Glutamine. L-Glutamine + H2O <=> L-Glutamate + Ammonia (R00256, EC 3.5.1.2, 6.3.5.5). Catalysed by glutaminase: ybaS (SSON_0474), yneH (SSON_1604); carbamoyl-phosphate synthase large subunit: carB; carbamoyl-phosphate synthase small subunit: carA.
  L-Proline <=> (S)-1-Pyrroline-5-carboxylate. L-Proline + NAD+ <=> (S)-1-Pyrroline-5-carboxylate + NADH + H+ (R01248, EC 1.5.1.2). Catalysed by pyrroline-5-carboxylate reductase: proC (SSON_0362).
  L-Proline <=> (S)-1-Pyrroline-5-carboxylate. L-Proline + NADP+ <=> (S)-1-Pyrroline-5-carboxylate + NADPH + H+ (R01251, EC 1.5.1.2). Catalysed by pyrroline-5-carboxylate reductase: proC.
  L-Proline <=> (S)-1-Pyrroline-5-carboxylate. L-Proline + Quinone <=> (S)-1-Pyrroline-5-carboxylate + Hydroquinone (R01253, EC 1.5.5.2). Catalysed by RHH-type transcriptional regulator, proline utilization regulon repressor / proline dehydrogenase / delta 1-pyrroline-5-carboxylate dehydrogenase: putA (SSON_1034).
  ATP + Glycerol <=> ADP + sn-Glycerol 3-phosphate (R00847, EC 2.7.1.30). Catalysed by glycerol kinase: glpK (SSON_4095).
  Links Glycerol and Glycerone. Glycerol + NAD+ <=> Glycerone + NADH + H+ (R01034, EC 1.1.1.6). Catalysed by glycerol dehydrogenase: gldA (SSON_4119).
  Phosphatidate <=> CDP-diacylglycerol. CDP-diacylglycerol + H2O <=> CMP + Phosphatidate (R01797, EC 3.6.1.26). Catalysed by CDP-diacylglycerol pyrophosphatase: cdh (SSON_4087).
  CDP-diacylglycerol <=> Phosphatidylserine. CDP-diacylglycerol + L-Serine <=> CMP + Phosphatidylserine (R01800, EC 2.7.8.8). Catalysed by CDP-diacylglycerol---serine O-phosphatidyltransferase: pssA (SSON_2711).
  Phosphatidylserine <=> Phosphatidylethanolamine. Phosphatidylserine <=> Phosphatidylethanolamine + CO2 (R02055, EC 4.1.1.65). Catalysed by phosphatidylserine decarboxylase: psd (SSON_4345).
  Phosphatidate <=> CDP-diacylglycerol. CTP + Phosphatidate <=> Diphosphate + CDP-diacylglycerol (R01799, EC 2.7.7.41). Catalysed by phosphatidate cytidylyltransferase: cdsA (SSON_0187).
  Phosphatidate <=> 1-Acyl-sn-glycerol 3-phosphate. Phosphatidate + CoA <=> 1-Acyl-sn-glycerol 3-phosphate + Acyl-CoA (R02241, EC 2.3.1.51). Catalysed by 1-acyl-sn-glycerol-3-phosphate acyltransferase: plsC (SSON_3160).
  1,2-Diacyl-sn-glycerol <=> Phosphatidate. ATP + 1,2-Diacyl-sn-glycerol <=> ADP + Phosphatidate (R02240, EC 2.7.1.107). Catalysed by diacylglycerol kinase (ATP): dgkA (SSON_4222).
  Phosphatidylcholine <=> (9Z,12Z,15Z)-Octadecatrienoic acid. Phosphatidylcholine + H2O <=> 1-Acyl-sn-glycero-3-phosphocholine + (9Z,12Z,15Z)-Octadecatrienoic acid (R07859, EC 3.1.1.4). Catalysed by phospholipase A1/A2: pldA (SSON_3995).
  Phosphatidylcholine <=> (9Z,12Z,15Z)-Octadecatrienoic acid. Phosphatidylcholine + H2O <=> 2-Acyl-sn-glycero-3-phosphocholine + (9Z,12Z,15Z)-Octadecatrienoic acid (R07860, EC 3.1.1.32). Catalysed by phospholipase A1/A2: pldA.
  ADP <=> ATP. ATP + NDP <=> ADP + Nucleoside triphosphate (R00331, EC 2.7.4.6). Catalysed by nucleoside-diphosphate kinase: ndk (SSON_2600).
  L-Glutamate 5-semialdehyde <=> L-Glutamyl 5-phosphate. L-Glutamate 5-semialdehyde + Orthophosphate + NADP+ <=> L-Glutamyl 5-phosphate + NADPH + H+ (R03313, EC 1.2.1.41). Catalysed by glutamate-5-semialdehyde dehydrogenase: proA (SSON_0285).
